One subsystem of filtered-Reactions.tbl (DriesClose/Validation-PaRMMoSaHN), a genome-scale metabolic model of an organism or community that the file does not name: 3 reactions and 2 genes.

1. ATP:GTP 3'-diphosphotransferase, EC 2.7.6.5
   ATP + GTP -> 2 H+ + AMP + Guanosine 5'-triphosphate,3'-diphosphate  (cytosol)
   Genes: EABAIN_00420 or EABAIN_02035
   KEGG R00429; MetaNetX MNXR100457

2. GDP diphosphokinase, EC 2.7.6.5
   ATP + GDP -> 2 H+ + AMP + Guanosine 3',5'-bis(diphosphate)  (cytosol)
   Genes: EABAIN_00420 or EABAIN_02035
   MetaNetX MNXR100088

3. guanosine-3',5'-bis(diphosphate) 3'-diphosphohydrolase, EC 3.1.7.2
   H2O + Guanosine 3',5'-bis(diphosphate) -> PPi + GDP  (cytosol)
   Genes: EABAIN_00420
   KEGG R00336; MetaNetX MNXR103109

Genes: EABAIN_00420, EABAIN_02035

Subsystem: ppGpp biosynthesis